Pseudomonas aeruginosa PAO1 SEED model (binfalse/BiVeS-SBML): Folate Biosynthesis
Organism: Pseudomonas aeruginosa PAO1
19 reactions and 17 genes.

1. 2-Amino-4-hydroxy-6-(D-erythro-1,2,3-trihydroxypropyl)-7,8-, EC 4.1.2.25
   Dihydroneopterin <=> Glycolaldehyde + 6-hydroxymethyl dihydropterin  (cytosol)
   Genes: peg.583

2. ATP:2-amino-4-hydroxy-6-hydroxymethyl-7,8-dihydropteridine, EC 2.7.6.3
   ATP + 6-hydroxymethyl dihydropterin <=> AMP + 2-Amino-4-hydroxy-6-hydroxymethyl-7-8-dihydropteridinediphosphate  (cytosol)
   Genes: (peg.4726) or (peg.584)

3. 2-Amino-4-hydroxy-6-hydroxymethyl-7,8-dihydropteridine-, EC 2.5.1.15
   ABEE + 2-Amino-4-hydroxy-6-hydroxymethyl-7-8-dihydropteridinediphosphate => PPi + Dihydropteroate  (cytosol)
   Genes: peg.4748

4. 2-Amino-4-hydroxy-6-hydroxymethyl-7,8-dihydropteridine:4-, EC 2.5.1.15
   ABEE + 6-hydroxymethyl dihydropterin <=> H2O + Dihydropteroate  (cytosol)
   Genes: peg.4748

5. 7,8-dihydropteroate:L-glutamate ligase (ADP-forming), EC 6.3.2.12
   ATP + L-Glutamate + Dihydropteroate => ADP + Phosphate + H+ + Dihydrofolate  (cytosol)
   Genes: peg.3111

6. 5,6,7,8-Tetrahydrofolate:NADP+ oxidoreductase, EC 1.5.1.3
   NADP + Tetrahydrofolate <=> NADPH + H+ + Dihydrofolate  (cytosol)
   Genes: (peg.3437) or (peg.351)

7. Dihydrofolate:NADP+ oxidoreductase, EC 1.5.1.3
   NADP + Dihydrofolate <=> NADPH + H+ + Folate  (cytosol)
   Genes: (peg.3437) or (peg.351)

8. 2'-Deoxyguanosine 5'-triphosphate pyrophosphohydrolase, EC 3.6.1.19
   H2O + dGTP => PPi + dGMP  (cytosol)
   Genes: peg.936

9. 5,10-Methylenetetrahydrofolate:glycine hydroxymethyltransferase, EC 2.1.2.1
   H2O + Glycine + 5-10-Methylenetetrahydrofolate <=> DL-Serine_C3H7NO3 + Tetrahydrofolate  (cytosol)
   Genes: (peg.2444) or (peg.4602) or (peg.5412)

10. Tetrahydrofolate:L-glutamate gamma-ligase (ADP-forming), EC 6.3.2.17
   ATP + L-Glutamate + Tetrahydrofolate => ADP + Phosphate + H+ + THF-L-glutamate  (cytosol)
   Genes: peg.3111

11. XTP pyrophosphohydrolase, EC 3.6.1.19
   H2O + XTP => PPi + XMP  (cytosol)
   Genes: peg.936

12. 5,10-methylenetetrahydrofolate:NADP+ oxidoreductase, EC 1.5.1.5
   NADP + 5-10-Methylenetetrahydrofolate <=> NADPH + 5-10-Methenyltetrahydrofolate  (cytosol)
   Genes: peg.1797

13. chorismate:L-glutamine aminotransferase, EC 2.6.1.85
   L-Glutamine + Chorismate <=> L-Glutamate + ADC  (cytosol)
   Genes: (peg.1003) or (peg.1759) or (peg.650)

14. 4-amino-4-deoxychorismate pyruvate-lyase, EC 4.1.3.38
   ADC => Pyruvate + H+ + ABEE  (cytosol)
   Genes: peg.2964

15. 2'-Deoxyinosine-5'-triphosphate pyrophosphohydrolase, EC 3.6.1.19
   H2O + dITP => PPi + dIMP  (cytosol)
   Genes: peg.936

16. Uridine triphosphate pyrophosphohydrolase, EC 3.6.1.8
   H2O + UTP => PPi + UMP  (cytosol)
   Genes: peg.936

17. dUTP nucleotidohydrolase, EC 3.6.1.19
   H2O + dUTP => PPi + dUMP  (cytosol)
   Genes: (peg.5318) or (peg.936)

18. Guanosine 5'-triphosphate pyrophosphohydrolase, EC 3.6.1.8
   H2O + GTP => PPi + GMP  (cytosol)
   Genes: peg.936

19. Inosine 5'-triphosphate pyrophosphohydrolase, EC 3.6.1.8
   H2O + ITP => PPi + IMP  (cytosol)
   Genes: peg.936

Genes: peg.4748, peg.2964, peg.583, peg.936, peg.2444, peg.4602, peg.5412, peg.1797, peg.3111, peg.4726, peg.584, peg.1003, peg.1759, peg.650, peg.5318, peg.3437, peg.351